Anthocyanin biosynthesis in Lactiplantibacillus plantarum
Subsystem of Lactobacillus plantarum strain Nizo2801 (Tjmoutinho/Lactobacillus), a genome-scale metabolic model of Lactiplantibacillus plantarum. It holds 6 reactions and 1 gene.
The model file names no subsystems; reactions are grouped by the subsystem or pathway that their identifiers have in BiGG, VMH, KEGG or MetaCyc, so a group may be only a fragment of its pathway.

1. hydroxycinnamoyl-CoA:anthocyanidin 3,5-diglucoside 5-O-glucoside-6'''-O-hydroxycinnamoyltransferase (rxn07670_c), EC 2.3.1.153
   4-Coumaroyl-CoA + Pelargonin ⇌ CoA + Pelargonidin 3-O-beta-D-glucoside 5-O-(6-coumaroyl-beta-D-glucoside)  (cytosol)
   Genes: 1590_._215_._peg_._656

2. hydroxycinnamoyl-CoA:anthocyanidin 3,5-diglucoside 5-O-glucoside-6'''-O-hydroxycinnamoyltransferase (rxn07721_c), EC 2.3.1.153
   Caffeoyl-CoA + Cyanin ⇌ CoA + Cyanidin 3-glucoside 5-caffeoylglucoside  (cytosol)
   Genes: 1590_._215_._peg_._656

3. hydroxycinnamoyl-CoA:anthocyanidin 3,5-diglucoside 5-O-glucoside-6'''-O-hydroxycinnamoyltransferase (rxn07734_c), EC 2.3.1.153
   Caffeoyl-CoA + Delphin ⇌ CoA + Delphinidin 3-glucoside 5-caffoyl-glucoside  (cytosol)
   Genes: 1590_._215_._peg_._656

4. hydroxycinnamoyl-CoA:anthocyanidin 3,5-diglucoside 5-O-glucoside-6'''-O-hydroxycinnamoyltransferase (rxn07673_c), EC 2.3.1.153
   4-Coumaroyl-CoA + Delphin ⇌ CoA + Delphinidin 3-O-beta-D-glucoside 5-O-(6-coumaroyl-beta-D-glucoside)  (cytosol)
   Genes: 1590_._215_._peg_._656

5. hydroxycinnamoyl-CoA:anthocyanidin 3,5-diglucoside 5-O-glucoside-6'''-O-hydroxycinnamoyltransferase (rxn07720_c), EC 2.3.1.153
   Caffeoyl-CoA + Pelargonin ⇌ CoA + Pelargonidin 3-glucoside 5-caffeoylglucoside  (cytosol)
   Genes: 1590_._215_._peg_._656

6. hydroxycinnamoyl-CoA:anthocyanidin 3,5-diglucoside 5-O-glucoside-6'''-O-hydroxycinnamoyltransferase (rxn07672_c), EC 2.3.1.153
   4-Coumaroyl-CoA + Cyanin ⇌ CoA + Cyanidin 3-O-beta-D-glucoside 5-O-(6-coumaroyl-beta-D-glucoside)  (cytosol)
   Genes: 1590_._215_._peg_._656